One subsystem of iCTH669 (Wheaties91/ctherm_tsacch_coculture), a genome-scale metabolic model of an organism or community that the file does not name: 5 reactions and 2 genes.
The model file names no subsystems; reactions are grouped by the subsystem or pathway that their identifiers have in BiGG, VMH, KEGG or MetaCyc, so a group may be only a fragment of its pathway.

1. undecaprenyl-diphosphate phosphohydrolase, EC 3.6.1.27
   H2O_c + Bactoprenyl diphosphate c → 2 H plus c + Phosphate_c + Undecaprenylphosphate_c  (cytosol)
   Genes: GenBank_undecaprenol_kinase_Clo1313_2978

2. UDPMurAc(oyl-L-Ala-D-gamma-Glu-L-Lys-D-Ala-D-Ala):undecaprenyl-phosphate phospho-N-acetylmuramoyl-pentapeptide-transferase, EC 2.7.8.13
   UDPMurAcoyl L Ala D gamma Glu L Lys D Ala D Ala c + Undecaprenylphosphate_c → MurAcoyl L Ala D gamma Glu L Lys D Ala D Ala diphospho undecaprenol c + UMP_c  (cytosol)
   Genes: GenBank_phospho__N__acetylmuramoyl__pentapeptide__transferase_Clo1313_1242

3. UDP-N-acetylmuramoyl-L-alanyl-gamma-D-glutamyl-meso-2,6-diaminopimeloyl-D-alanyl-D-alanine:undecaprenyl-phosphate phospho-N-acetylmuramoyl-pentapeptide-transferase, EC 2.7.8.13
   Undecaprenylphosphate_c + UDP N acetylmuramoyl L alanyl D glutamyl 6 carboxy L lysyl D alanyl D alanine c → Undecaprenyl diphospho N acetylmuramoyl L alanyl D glutamyl meso 2 6 diaminopimeloyl D alanyl D alanine c + UMP_c  (cytosol)
   Genes: GenBank_phospho__N__acetylmuramoyl__pentapeptide__transferase_Clo1313_1242

4. glycyl-tRNA:undecaprenyl-diphospho-N-acetylmuramoyl-(N-acetylglucosamine)-L-alanyl-D-isoglutaminyl-L-lysyl-D-alanyl-D-alanine N6-glycyltransferase, EC 2.3.2.-, 2.3.2.16
   Glycyl tRNAGly c + Undecaprenyl diphospho N acetylmuramoyl N acetylglucosamine L alanyl D isoglutaminyl L lysyl D alanyl D alanine c → H plus c + tRNAGly_c + cpd17666_c  (cytosol)

5. L-alanyl-tRNA:undecaprenyl-diphospho-N-acetylmuramoyl-(N-acetylglucosamine)-L-alanyl-gamma-D-glutamyl-L-lysyl-D-alanyl-D-alanine N6-alanyltransferase, EC 2.3.2.10
   L Alanyl tRNA c + Undecaprenyl diphospho N acetylmuramoyl N acetylglucosamine L alanyl gamma D glutamyl L lysyl D alanyl D alanine c → H plus c + tRNAAla_c + cpd17675_c  (cytosol)

Subsystem: Peptidoglycan biosynthesis